Histidine metabolism in an organism or community that the file does not name
Subsystem of bin29_SPAdes_re-assembly_contigs.fa_assembly.RAST.mdl (vicru93/Community-scale-metabolic-modelling-in-AD), a genome-scale metabolic model of an organism or community that the file does not name. It holds 13 reactions and 6 genes.
The model file names no subsystems; reactions are grouped by the subsystem or pathway that their identifiers have in BiGG, VMH, KEGG or MetaCyc, so a group may be only a fragment of its pathway.

1. 4-imidazolone-5-propanoate amidohydrolase (rxn01642_c0), EC 3.5.2.7
   H2O + H+ + 4-Imidazolone-5-propanoate -> N-Formimino-L-glutamate  (cytosol)
   Genes: bin29_SPAdes_re-assembly_contigs.fa_assembly.RAST.CDS.1287_mRNA and bin29_SPAdes_re-assembly_contigs.fa_assembly.RAST.CDS.1287

2. 4,5-Dihydro-4-oxo-5-imidazolepropanoate hydro-lyase (rxn02085_c0), EC 4.2.1.49
   H+ + 4-Imidazolone-5-propanoate <-> H2O + Urocanate  (cytosol)
   Genes: bin29_SPAdes_re-assembly_contigs.fa_assembly.RAST.CDS.262 and bin29_SPAdes_re-assembly_contigs.fa_assembly.RAST.CDS.262_mRNA

3. 1-(5-phospho-D-ribosyl)-ATP:diphosphate phospho-alpha-D-ribosyl-transferase (rxn00789_c0), EC 2.4.2.17
   ATP + PRPP -> Phosphoribosyl-ATP + PPi + H+  (cytosol)

4. Phosphoribosyl-ATP pyrophosphohydrolase (rxn02834_c0), EC 3.6.1.31
   H2O + Phosphoribosyl-ATP -> PPi + 2 H+ + Phosphoribosyl-AMP  (cytosol)

5. 1-(5-phospho-D-ribosyl)-AMP 1,6-hydrolase (rxn02835_c0), EC 3.5.4.19
   Phosphoribosyl-AMP + H2O -> phosphoribosylformiminoaicar-phosphate  (cytosol)

6. N-(5'-Phospho-D-ribosylformimino)-5-amino-1- (5''-phospho-D-ribosyl)-4-imidazolecarboxamide ketol-isomerase (rxn03175_c0), EC 5.3.1.16
   H+ + phosphoribosylformiminoaicar-phosphate -> phosphoribulosylformimino-AICAR-phosphate  (cytosol)

7. Imidazole-glycerol-3-phosphate synthase (rxn03135_c0), EC 4.3.2.10, 2.4.2.-, 4.1.3.-
   L-Glutamine + phosphoribulosylformimino-AICAR-phosphate -> D-erythro-imidazol-glycerol-phosphate + L-Glutamate + 2 H+ + AICAR  (cytosol)

8. 5-Amino-2-oxopentanoate:2-oxoglutarate aminotransferase (rxn02320_c0), EC 2.6.1.9
   imidazole acetol-phosphate + L-Glutamate -> L-histidinol-phosphate + 2-Oxoglutarate  (cytosol)

9. L-Histidinol-phosphate phosphohydrolase (rxn02160_c0), EC 3.1.3.15
   H2O + L-histidinol-phosphate -> L-Histidinol + Phosphate  (cytosol)

10. L-Histidinol:NAD+ oxidoreductase (rxn02159_c0), EC 1.1.1.23
   NAD + L-Histidinol -> L-Histidinal + NADH + H+  (cytosol)

11. L-Histidinal:NAD+ oxidoreductase (rxn00863_c0), EC 1.1.1.23
   H2O + NAD + L-Histidinal -> NADH + 2 H+ + L-Histidine  (cytosol)

12. L-histidine ammonia-lyase (urocanate-forming) (rxn00867_c0), EC 4.3.1.3
   L-Histidine -> NH3 + Urocanate  (cytosol)
   Genes: bin29_SPAdes_re-assembly_contigs.fa_assembly.RAST.CDS.1623_mRNA and bin29_SPAdes_re-assembly_contigs.fa_assembly.RAST.CDS.1623

13. D-erythro-1-(Imidazol-4-yl)glycerol 3-phosphate hydro-lyase (rxn02473_c0), EC 4.2.1.19
   D-erythro-imidazol-glycerol-phosphate -> H2O + imidazole acetol-phosphate  (cytosol)

Genes: bin29_SPAdes_re-assembly_contigs.fa_assembly.RAST.CDS.1623_mRNA, bin29_SPAdes_re-assembly_contigs.fa_assembly.RAST.CDS.1623, bin29_SPAdes_re-assembly_contigs.fa_assembly.RAST.CDS.1287_mRNA, bin29_SPAdes_re-assembly_contigs.fa_assembly.RAST.CDS.1287, bin29_SPAdes_re-assembly_contigs.fa_assembly.RAST.CDS.262, bin29_SPAdes_re-assembly_contigs.fa_assembly.RAST.CDS.262_mRNA